One subsystem of AGORA2 Enterococcus faecium E0679, a genome-scale metabolic model of Enterococcus faecium E0679, version 2.01: 7 reactions and 9 genes.

1. b-galactosidase, EC 3.2.1.23
   H2O + Lactose -> D-Galactose + D-glucose  (cytosol)
   Genes: OGI_RS03840 or OGI_RS03845

2. Galactokinase, EC 2.7.1.6
   ATP + D-Galactose -> ADP + D-galactopyranose 1-phosphate + H+  (cytosol)
   Genes: OGI_RS11410

3. Galactose-1-Phosphate Uridylyltransferase, EC 2.7.7.10, 2.7.7.64
   D-galactopyranose 1-phosphate + H+ + UTP <-> Diphosphate + UDP-D-galactose(2-)  (cytosol)
   Genes: OGI_RS03365

4. UDPglucose 4-Epimerase, EC 5.1.3.2
   UDPglucose <-> UDP-D-galactose(2-)  (cytosol)
   Genes: OGI_RS06955 or OGI_RS03360

5. UDPglucose-Hexose-1-Phosphate Uridylyltransferase, EC 2.7.7.12
   D-galactopyranose 1-phosphate + UDPglucose <-> D-Glucose 1-phosphate + UDP-D-galactose(2-)  (cytosol)

6. UTP-Glucose-1-Phosphate Uridylyltransferase, EC 2.7.7.9
   D-Glucose 1-phosphate + H+ + UTP <-> Diphosphate + UDPglucose  (cytosol)
   Genes: OGI_RS07975 or OGI_RS09845

7. Tagatose-bisphosphate aldolase, EC 4.1.2.40
   D-Tagatose 1,6-biphosphate <-> Dihydroxyacetone phosphate + Glyceraldehyde 3-phosphate  (cytosol)
   Genes: OGI_RS09655

Subsystem: Galactose metabolism